Pyrimidine catabolism in an organism or community that the file does not name
Subsystem of 4F10 (sirno/niche_expansion_data), a genome-scale metabolic model of an organism or community that the file does not name. It holds 3 reactions and 3 genes.
The model file names no subsystems; reactions are grouped by the subsystem or pathway that their identifiers have in BiGG, VMH, KEGG or MetaCyc, so a group may be only a fragment of its pathway.

1. Dihydropyrimidinase (5,6-dihydrouracil) (DHPM1), EC 3.5.2.2
   5,6-dihydrouracil + H2O => H+ + N-Carbamoyl-beta-alanine  (cytosol)
   Genes: SEED_fig_6666666_336700_peg_3943

2. B-ureidopropionase (UPPN), EC 3.5.1.6
   2 H+ + H2O + N-Carbamoyl-beta-alanine => Beta-Alanine + CO2 + Ammonium  (cytosol)
   Genes: SEED_fig_6666666_336700_peg_809

3. Dihydrouracil dehydrogenase (NADP) (DURAD), EC 1.3.1.2
   5,6-dihydrouracil + Nicotinamide adenine dinucleotide phosphate <=> H+ + Nicotinamide adenine dinucleotide phosphate - reduced + Uracil  (cytosol)
   Genes: SEED_fig_6666666_336700_peg_806

Genes: SEED_fig_6666666_336700_peg_3943, SEED_fig_6666666_336700_peg_806, SEED_fig_6666666_336700_peg_809